KBase model GCF_000019665.1: D-Glutamine and D-glutamate metabolism
Organism: Methylacidiphilum infernorum V4
3 reactions and 3 genes.
The model file names no subsystems; reactions are grouped by the subsystem or pathway that their identifiers have in BiGG, VMH, KEGG or MetaCyc, so a group may be only a fragment of its pathway.

1. UDP-N-acetylmuramate:L-alanine ligase (ADP-forming) (rxn02286_c0), EC 6.3.2.8
   ATP + L-Alanine + UDP-MurNAc → ADP + Phosphate + H+ + UDP-N-acetylmuramoyl-L-alanine  (cytosol)
   Genes: MINF_RS06235

2. UDP-N-acetylmuramoyl-L-alanine:D-glutamate ligase(ADP-forming) (rxn02008_c0), EC 6.3.2.9
   ATP + D-Glutamate + UDP-N-acetylmuramoyl-L-alanine → ADP + Phosphate + H+ + UDP-N-acetylmuramoyl-L-alanyl-D-glutamate  (cytosol)
   Genes: MINF_RS09880 and MINF_RS09885

3. glutamate racemase (rxn00193_c0), EC 5.1.1.3
   L-Glutamate → D-Glutamate  (cytosol)